Aphanizomenon_flos-aquae_NIES-81_net_KBase_model (jackmeersman/ComputationalBiologyResearch): Carotenoid biosynthesis
Organism: an organism or community that the file does not name
5 reactions and 2 genes.
The model file names no subsystems; reactions are grouped by the subsystem or pathway that their identifiers have in BiGG, VMH, KEGG or MetaCyc, so a group may be only a fragment of its pathway.

reaction | equation | compartment | EC | gene rule | PMID
Geranylgeranyl diphosphate geranylgeranyl diphosphate geranylgeranyltransferase | 2 Geranylgeranyl diphosphate => PPi + H+ + Prephytoene diphosphate | cytosol_0 | 2.5.1.32, 2.5.1.99 | kb|g.215706.CDS.1979 | -
prephytoene diphosphate geranylgeranyl diphosphate geranylgeranyltransferase | Prephytoene diphosphate => PPi + H+ + 15-cis-Phytoene | cytosol_0 | 2.5.1.32 | kb|g.215706.CDS.1979 | -
prephytoene diphosphate geranylgeranyl diphosphate geranylgeranyltransferase | Prephytoene diphosphate => PPi + H+ + Phytoene | cytosol_0 | 2.5.1.32 | kb|g.215706.CDS.1979 | -
violaxanthin-neoxanthin isomerase (epoxide-opening) | Violaxanthin <=> Neoxanthin | cytosol_0 | 5.3.99.9 | kb|g.215706.CDS.1129 | -
violaxanthin neoxanthin isomerase epoxide opening | 9'-cis-Neoxanthin <=> 9-cis-Violaxanthin | cytosol_0 | 5.3.99.9 | kb|g.215706.CDS.1129 | -

Genes: kb|g.215706.CDS.1979, kb|g.215706.CDS.1129